Path2Models BMID000000140276: Lipopolysaccharide biosynthesis
Organism: Parabacteroides distasonis (strain ATCC 8503 / DSM 20701 / NCTC 11152)
12 reactions and 20 genes.
The model assigns no subsystems; reactions are grouped by the KEGG pathway of their KEGG reaction, so a group may be only a fragment of its pathway. Arrows are two-way because the pipeline did not curate directions.

1. R05146 (MNXR37169_i), EC 2.3.1.-
   (KDO)2-(lauroyl)-lipid IVA + holo-[acyl-carrier protein] <-> a dodecanoyl-[acp] + (KDO)2-lipid IVA  (intracellular)
   Genes: BDI_0047

2. CMP-3-deoxy-D-manno-oct-2-ulosonate:(KDO)-lipid IVA 3-deoxy-D-manno-oct-2-ulosonate transferase (MNXR3620_i), EC 2.4.99.13
   H(+) + CMP + (KDO)2-lipid IVA <-> (KDO)-lipid IVA + CMP-3-deoxy-D-manno-octulosonate  (intracellular)
   Genes: BDI_2288

3. CTP:3-deoxy-D-manno-octulosonate cytidylyltransferase (MNXR3174_i), EC 2.7.7.38
   H(+) + diphosphate(3-) + CMP-3-deoxy-D-manno-octulosonate <-> CTP(3-) + 3-deoxy-D-manno-octulosonate  (intracellular)
   Genes: BDI_0522 or BDI_2631 or MetaCyc_GCNH_522_MONOMER or MetaCyc_GCNH_2625_MONOMER

4. 3-Deoxy-D-manno-octulosonate-8-phosphate 8-phosphohydrolase (MNXR3175_i), EC 3.1.3.45
   phosphate + 3-deoxy-D-manno-octulosonate <-> 8-phosphonato-3-deoxy-D-manno-oct-2-ulosonate(3-) + H2O  (intracellular)
   Genes: BDI_0168

5. phosphoenolpyruvate:D-arabinose-5-phosphate C-(1-carboxyvinyl)transferase (phosphate-hydrolysing, 2-carboxy-2-oxoethyl-forming) (MNXR3176_i), EC 2.5.1.55, 4.1.2.16
   D-arabinose 5-phosphate + H2O + phosphoenolpyruvate <-> 8-phosphonato-3-deoxy-D-manno-oct-2-ulosonate(3-) + phosphate  (intracellular)
   Genes: BDI_0285 or MetaCyc_GCNH_285_MONOMER

6. CMP-3-deoxy-D-manno-oct-2-ulosonate:lipid IVA 3-deoxy-D-manno-oct-2-ulosonate transferase (MNXR3619_i), EC 2.4.99.12
   H(+) + (KDO)-lipid IVA + CMP <-> lipid IVA(4-) + CMP-3-deoxy-D-manno-octulosonate  (intracellular)
   Genes: BDI_2288

7. ATP:2,3,2',3'-tetrakis(3-hydroxytetradecanoyl)-D-glucosaminyl-beta-D-1,6-glucosaminyl-alpha-phosphate 4-O'-phosphotransferase (MNXR5010_i), EC 2.7.1.130
   H(+) + lipid IVA(4-) + ADP <-> lipid A disaccharide + ATP  (intracellular)
   Genes: BDI_3942 or MetaCyc_GCNH_3936_MONOMER

8. UDP-2,3-bis(3-hydroxytetradecanoyl)glucosamine:2,3-bis-(3-hydroxytetradecanoyl)-alpha-D-glucosaminyl-1-phosphate 2,3-bis(3-hydroxytetradecanoyl)-glucosaminyltransferase (MNXR55674_i), EC 2.4.1.182
   H(+) + lipid A disaccharide + UDP <-> UDP-2,3-bis(3-hydroxytetradecanoyl)-D-glucosamine(2-) + lipid X(2-)  (intracellular)
   Genes: BDI_2636 or MetaCyc_GCNH_2630_MONOMER

9. UDP-2,3-bis[(3R)-3-hydroxymyristoyl]-alpha-D-glucosamine 2,3-bis[(3R)-3-hydroxymyristoyl]-beta-D-glucosaminyl 1-phosphate phosphohydrolase (MNXR5314_i), EC 3.6.1.54
   2 H(+) + lipid X(2-) + UMP(2-) <-> UDP-2,3-bis(3-hydroxytetradecanoyl)-D-glucosamine(2-) + H2O  (intracellular)
   Genes: BDI_2591 or MetaCyc_GCNH_2585_MONOMER

10. (3R)-3-hydroxymyristoyl-[acyl-carrier protein]:UDP-3-O-[(3R)-3-hydroxymyristoyl]-alpha-D-glucosamine N-acetyltransferase (MNXR36061_i), EC 2.3.1.191
   UDP-2,3-bis(3-hydroxytetradecanoyl)-D-glucosamine(2-) + holo-[acyl-carrier protein] <-> (3R)-3-Hydroxytetradecanoyl-[acyl-carrier protein] + UDP-3-O-[(3R)-3-hydroxytetradecanoyl]-D-glucosamine(1-)  (intracellular)
   Genes: BDI_2104

11. (R)-3-Hydroxytetradecanoly-[acyl-carrier-protein]:UDP-N-acetyl-glucosamine 3-O-(3-hydroxytetradecanoyl)transferase (MNXR36064_i), EC 2.3.1.129
   UDP-3-O-[(3R)-3-hydroxytetradecanoyl]-N-acetyl-alpha-D-glucosamine + holo-[acyl-carrier protein] <-> (3R)-3-Hydroxytetradecanoyl-[acyl-carrier protein] + UDP-N-acetyl-alpha-D-glucosamine(2-)  (intracellular)
   Genes: BDI_0384 or BDI_2106

12. UDP-3-O-[(3R)-3-hydroxymyristoyl]-N-acetylglucosamine amidohydrolase (MNXR56025_i), EC 3.5.1.108
   H2O + UDP-3-O-[(3R)-3-hydroxytetradecanoyl]-N-acetyl-alpha-D-glucosamine <-> UDP-3-O-[(3R)-3-hydroxytetradecanoyl]-D-glucosamine(1-) + acetate  (intracellular)
   Genes: BDI_2105 or MetaCyc_GCNH_2099_MONOMER

Genes: BDI_0522, BDI_2631, MetaCyc_GCNH_522_MONOMER, MetaCyc_GCNH_2625_MONOMER, BDI_0168, BDI_3942, MetaCyc_GCNH_3936_MONOMER, BDI_2636, MetaCyc_GCNH_2630_MONOMER, BDI_0047, BDI_2288, BDI_2591, MetaCyc_GCNH_2585_MONOMER, BDI_0285, MetaCyc_GCNH_285_MONOMER, BDI_2104, BDI_2105, MetaCyc_GCNH_2099_MONOMER, BDI_0384, BDI_2106